Metabolic pathways - Pseudonocardia dioxanivorans (part 7 of 9)
KEGG pathway pdx01100
Organism: Pseudonocardia dioxanivorans (Prokaryotes > Bacteria > Actinomycetota > Pseudonocardia)
Derived from the reference map by orthology, which does not show that the pathway is active here.

[Further reactions]
  2-Hydroxy-6-oxoocta-2,4,7-trienoate <=> 3-Vinylcatechol. 3-Vinylcatechol + Oxygen <=> 2-Hydroxy-6-oxoocta-2,4,7-trienoate (R05404, EC 1.13.11.2). Catalysed by catechol 2,3-dioxygenase: Psed_2527, Psed_2528.
  2-Methylpropanoyl-CoA <=> 2-Methylprop-2-enoyl-CoA. 2-Methylpropanoyl-CoA + Acceptor <=> 2-Methylprop-2-enoyl-CoA + Reduced acceptor (R02661, EC 1.3.8.5, 1.3.8.7). Catalysed by acyl-CoA dehydrogenase: Psed_0523, Psed_0929, Psed_1576, Psed_2575, Psed_2925, Psed_3348, Psed_3366, Psed_4112, Psed_4796, Psed_5659, Psed_6293; short-chain 2-methylacyl-CoA dehydrogenase: Psed_1781, Psed_6155.
  2-Methylprop-2-enoyl-CoA <=> (S)-3-Hydroxyisobutyryl-CoA. 2-Methylprop-2-enoyl-CoA + H2O <=> (S)-3-Hydroxyisobutyryl-CoA (R04224, EC 4.2.1.17). Catalysed by enoyl-CoA hydratase: Psed_1735, Psed_5548; 3-hydroxyacyl-CoA dehydrogenase / enoyl-CoA hydratase / 3-hydroxybutyryl-CoA epimerase: Psed_0649.
  (S)-3-Hydroxyisobutyrate <=> (S)-Methylmalonate semialdehyde. (S)-3-Hydroxyisobutyrate + NAD+ <=> (S)-Methylmalonate semialdehyde + NADH + H+ (R05066, EC 1.1.1.31). Catalysed by 3-hydroxyisobutyrate dehydrogenase: Psed_0784, Psed_3743, Psed_3764, Psed_5882, Psed_6461, Psed_6464.
  (S)-Methylmalonate semialdehyde <=> Propanoyl-CoA. (S)-Methylmalonate semialdehyde + CoA + NAD+ <=> Propanoyl-CoA + CO2 + NADH + H+ (R00935, EC 1.2.1.27). Catalysed by malonate-semialdehyde dehydrogenase (acetylating) / methylmalonate-semialdehyde dehydrogenase: Psed_3762.
  (S)-Methylmalonate semialdehyde <=> Methylmalonate. (S)-Methylmalonate semialdehyde + NAD+ + H2O <=> Methylmalonate + NADH + H+ (R03869, EC 1.2.1.3). Catalysed by aldehyde dehydrogenase (NAD+): Psed_1800, Psed_1899, Psed_2161.
  2-Methylpropanoyl-CoA <=> [Dihydrolipoyllysine-residue (2-methylpropanoyl)transferase] S-(2-methylpropanoyl)dihydrolipoyllysine. 2-Methylpropanoyl-CoA + Enzyme N6-(dihydrolipoyl)lysine <=> CoA + [Dihydrolipoyllysine-residue (2-methylpropanoyl)transferase] S-(2-methylpropanoyl)dihydrolipoyllysine (R02662, EC 2.3.1.168). Catalysed by 2-oxoisovalerate dehydrogenase E2 component (dihydrolipoyl transacylase): Psed_3077, Psed_6608.
  Phenylpyruvate <=> 2-Hydroxyphenylacetate. Phenylpyruvate + Oxygen <=> 2-Hydroxyphenylacetate + CO2 (R01372, EC 1.13.11.27). Catalysed by 4-hydroxyphenylpyruvate dioxygenase: Psed_1410.
  2-Phenylacetamide <=> Phenylacetic acid. 2-Phenylacetamide + H2O <=> Phenylacetic acid + Ammonia (R02540, EC 3.5.1.4). Catalysed by amidase: Psed_1453, Psed_1537, Psed_2964, Psed_3241, Psed_3248, Psed_3554, Psed_4644, Psed_4878, Psed_5381, Psed_5858, Psed_5991, Psed_6051.
  Benzene-1,2,4-triol <=> 2-Maleylacetate. Benzene-1,2,4-triol + Oxygen <=> 2-Maleylacetate (R03891, EC 1.13.11.37). Catalysed by hydroxyquinol 1,2-dioxygenase: Psed_2225, Psed_2280, Psed_4969.
  Benzene-1,2,4-triol <=> 3-Hydroxy-cis,cis-muconate. Benzene-1,2,4-triol + Oxygen <=> 3-Hydroxy-cis,cis-muconate (R04061, EC 1.13.11.37). Catalysed by hydroxyquinol 1,2-dioxygenase: Psed_2225, Psed_2280, Psed_4969.
  2,5-Dihydroxybenzoate <=> Maleylpyruvate. 2,5-Dihydroxybenzoate + Oxygen <=> Maleylpyruvate (R02656, EC 1.13.11.4). Catalysed by gentisate 1,2-dioxygenase: Psed_4249, Psed_5068.
  Maleylpyruvate <=> 3-Fumarylpyruvate (R03868, EC 5.2.1.4). Catalysed by maleylpyruvate isomerase: Psed_3976, Psed_5063.
  3-Fumarylpyruvate <=> Fumarate + Pyruvate. 3-Fumarylpyruvate + H2O <=> Fumarate + Pyruvate (R01085, EC 3.7.1.5). Catalysed by acylpyruvate hydrolase: Psed_3977, Psed_5067.
  L-Phenylalanine <=> 2-Phenylacetamide. L-Phenylalanine + Oxygen <=> 2-Phenylacetamide + CO2 (R00698, EC 1.11.1.21). Catalysed by catalase-peroxidase: Psed_0733, Psed_2714, Psed_5515.
  L-Phenylalanine <=> Phenethylamine. L-Phenylalanine <=> Phenethylamine + CO2 (R00699, EC 4.1.1.28). Catalysed by aromatic-L-amino-acid/L-tryptophan decarboxylase: Psed_3994.
  4-Hydroxyphenylacetate <=> 3,4-Dihydroxyphenylacetate. 4-Hydroxyphenylacetate + Oxygen + NADH + H+ <=> 3,4-Dihydroxyphenylacetate + NAD+ + H2O (R02698, EC 1.14.14.9). Catalysed by 4-hydroxyphenylacetate 3-monooxygenase: Psed_2227, Psed_3087, Psed_6066; anthranilate 3-monooxygenase (FAD) / 4-hydroxyphenylacetate 3-monooxygenase: Psed_0216.
  Ferulate <=> Feruloyl-CoA. Ferulate + CoA + ATP <=> Feruloyl-CoA + Products of ATP breakdown (R05744, EC 6.2.1.34). Catalysed by trans-feruloyl-CoA synthase: Psed_5917.
  4-Coumaryl alcohol <=> p-Hydroxyphenyl lignin (R04007, EC 1.11.1.21). Catalysed by catalase-peroxidase: Psed_0733, Psed_2714, Psed_5515.
  Coniferyl alcohol <=> Guaiacyl lignin (R02596, EC 1.11.1.21). Catalysed by catalase-peroxidase: Psed_0733, Psed_2714, Psed_5515.
  Sinapyl alcohol <=> Syringyl lignin (R03919, EC 1.11.1.21). Catalysed by catalase-peroxidase: Psed_0733, Psed_2714, Psed_5515.
  Itaconate <=> Itaconyl-CoA. ATP + Itaconate + CoA <=> ADP + Orthophosphate + Itaconyl-CoA (R02404, EC 6.2.1.5). Catalysed by succinyl-CoA synthetase alpha subunit: Psed_5331; succinyl-CoA synthetase beta subunit: Psed_5332.
  Itaconate <=> Itaconyl-CoA. Succinyl-CoA + Itaconate <=> Succinate + Itaconyl-CoA (R02407, EC 2.8.3.-). Catalysed by itaconate CoA-transferase: Psed_1809, Psed_1966, Psed_4111, Psed_4214.
  D-Fructose 6-phosphate <=> D-Fructose 1,6-bisphosphate. Diphosphate + D-Fructose 6-phosphate <=> Orthophosphate + D-Fructose 1,6-bisphosphate (R00764, EC 2.7.1.90). Catalysed by ATP-dependent phosphofructokinase / diphosphate-dependent phosphofructokinase: Psed_1644.
  D-Ribulose 5-phosphate <=> D-Ribulose. ATP + D-Ribulose <=> ADP + D-Ribulose 5-phosphate (R01526, EC 2.7.1.47). Catalysed by D-ribulokinase: Psed_3673.
  GTP <=> Guanosine 3'-diphosphate 5'-triphosphate. ATP + GTP <=> AMP + Guanosine 3'-diphosphate 5'-triphosphate (R00429, EC 2.7.6.5). Catalysed by GTP diphosphokinase / guanosine-3',5'-bis(diphosphate) 3'-diphosphatase: Psed_3578.
  Guanosine 3'-diphosphate 5'-triphosphate <=> Guanosine 3',5'-bis(diphosphate). Guanosine 3'-diphosphate 5'-triphosphate + H2O <=> Guanosine 3',5'-bis(diphosphate) + Orthophosphate (R03409, EC 3.6.1.11, 3.6.1.40). Catalysed by exopolyphosphatase / guanosine-5'-triphosphate,3'-diphosphate pyrophosphatase: Psed_0900, Psed_5637.
  Guanosine 3',5'-bis(diphosphate) <=> GDP. Guanosine 3',5'-bis(diphosphate) + H2O <=> GDP + Diphosphate (R00336, EC 3.1.7.2). Catalysed by GTP diphosphokinase / guanosine-3',5'-bis(diphosphate) 3'-diphosphatase: Psed_3578.
  GDP <=> GTP. GTP + Pyruvate <=> GDP + Phosphoenolpyruvate (R00430, EC 2.7.1.40). Catalysed by pyruvate kinase: Psed_2869.
  GTP <=> 3',5'-Cyclic GMP. GTP <=> 3',5'-Cyclic GMP + Diphosphate (R00434, EC 4.6.1.1). Catalysed by adenylate cyclase: Psed_3392.
  Guanine <=> GMP. GMP + Diphosphate <=> Guanine + 5-Phospho-alpha-D-ribose 1-diphosphate (R01229, EC 2.4.2.8). Catalysed by hypoxanthine phosphoribosyltransferase: Psed_6129.
  Xanthine <=> Xanthosine 5'-phosphate. Xanthosine 5'-phosphate + Diphosphate <=> Xanthine + 5-Phospho-alpha-D-ribose 1-diphosphate (R02142, EC 2.4.2.8). Catalysed by hypoxanthine phosphoribosyltransferase: Psed_6129.
  Xanthosine 5'-phosphate <=> Xanthosine. Xanthosine 5'-phosphate + H2O <=> Xanthosine + Orthophosphate (R02719, EC 3.1.3.5). Catalysed by 5'/3'-nucleotidase: Psed_6152.
  Xanthosine <=> Xanthine. Xanthosine + Orthophosphate <=> Xanthine + alpha-D-Ribose 1-phosphate (R02297, EC 2.4.2.1). Catalysed by purine-nucleoside phosphorylase: Psed_5287.
  dGTP <=> dGMP. dGTP + H2O <=> dGMP + Diphosphate (R01855, EC 3.6.1.-). Catalysed by XTP/dITP diphosphohydrolase: Psed_1520.
  dGTP <=> Deoxyguanosine. dGTP + H2O <=> Deoxyguanosine + Triphosphate (R01856, EC 3.1.5.1). Catalysed by dGTPase: Psed_4457.
  Deoxyguanosine <=> dGMP. dGMP + H2O <=> Deoxyguanosine + Orthophosphate (R01968, EC 3.1.3.5). Catalysed by 5'/3'-nucleotidase: Psed_6152.
  Deoxyguanosine <=> Guanine. Deoxyguanosine + Orthophosphate <=> Guanine + 2-Deoxy-D-ribose 1-phosphate (R01969, EC 2.4.2.1). Catalysed by purine-nucleoside phosphorylase: Psed_5287.
  Tetrahydrofolate <=> 10-Formyltetrahydrofolate. 10-Formyltetrahydrofolate + H2O <=> Formate + Tetrahydrofolate (R00944, EC 3.5.1.10). Catalysed by formyltetrahydrofolate deformylase: Psed_0593, Psed_2100, Psed_4922.
  Folinic acid <=> 5,10-Methenyltetrahydrofolate. ATP + Folinic acid + H+ <=> ADP + Orthophosphate + 5,10-Methenyltetrahydrofolate (R02301, EC 6.3.3.2). Catalysed by 5-formyltetrahydrofolate cyclo-ligase: Psed_0797, Psed_4033.
  Tetrahydrofolate <=> 10-Formyltetrahydrofolate. L-Methionyl-tRNA + 10-Formyltetrahydrofolate <=> Tetrahydrofolate + N-Formylmethionyl-tRNA (R03940, EC 2.1.2.9). Catalysed by methionyl-tRNA formyltransferase: Psed_3433, Psed_3996.
  Tetrahydrofolate <=> 5,10-Methenyltetrahydrofolate. 5'-Phosphoribosylglycinamide + 5,10-Methenyltetrahydrofolate + H2O <=> 5'-Phosphoribosyl-N-formylglycinamide + Tetrahydrofolate (R04326, EC 2.1.2.2). Catalysed by phosphoribosylglycinamide formyltransferase 1: Psed_5328.
  L-Methionine <=> Methanethiol. O-Acetyl-L-homoserine + Methanethiol <=> L-Methionine + Acetate (R00651, EC 2.5.1.49). Catalysed by O-acetylhomoserine (thiol)-lyase: Psed_2872, Psed_4686.
  Thiosulfate <=> Sulfite. Thiosulfate + Cyanide ion <=> Sulfite + Thiocyanate (R01931, EC 2.8.1.1). Catalysed by thiosulfate/3-mercaptopyruvate sulfurtransferase: Psed_0455, Psed_2199, Psed_4901, Psed_5264, Psed_6258.
  Adenylyl sulfate <=> P1,P4-Bis(5'-adenosyl)tetraphosphate. Adenylyl sulfate + ATP <=> Sulfate + P1,P4-Bis(5'-adenosyl)tetraphosphate (R01618, EC 2.7.7.53). Catalysed by ATP adenylyltransferase: Psed_3612.
  AMP <=> Adenosine. ATP + Adenosine <=> ADP + AMP (R00185, EC 2.7.1.20). Catalysed by adenosine kinase: Psed_2099, Psed_4554.
  Adenosine <=> Adenine. Adenosine + Orthophosphate <=> Adenine + alpha-D-Ribose 1-phosphate (R01561, EC 2.4.2.1). Catalysed by purine-nucleoside phosphorylase: Psed_5287; purine-nucleoside/S-methyl-5'-thioadenosine phosphorylase / adenosine deaminase: Psed_2810.
  AMP <=> Adenine. AMP + Diphosphate <=> Adenine + 5-Phospho-alpha-D-ribose 1-diphosphate (R00190, EC 2.4.2.7). Catalysed by adenine phosphoribosyltransferase: Psed_3579.
  P1,P4-Bis(5'-adenosyl)tetraphosphate <=> ADP. ADP + ATP <=> Orthophosphate + P1,P4-Bis(5'-adenosyl)tetraphosphate (R00126, EC 2.7.7.53). Catalysed by ATP adenylyltransferase: Psed_3612.
  ATP <=> 3',5'-Cyclic AMP. ATP <=> 3',5'-Cyclic AMP + Diphosphate (R00089, EC 4.6.1.1). Catalysed by adenylate cyclase: Psed_3392.
  3',5'-Cyclic AMP <=> AMP. 3',5'-Cyclic AMP + H2O <=> AMP (R00191, EC 3.1.4.53). Catalysed by 3',5'-cyclic-AMP phosphodiesterase: Psed_0920.
  dATP <=> dADP. dATP + Pyruvate <=> dADP + Phosphoenolpyruvate (R01138, EC 2.7.1.40). Catalysed by pyruvate kinase: Psed_2869.
  dADP <=> dAMP. ATP + dAMP <=> ADP + dADP (R01547, EC 2.7.4.3). Catalysed by adenylate kinase: Psed_5408.
  dAMP <=> Deoxyadenosine. dAMP + H2O <=> Deoxyadenosine + Orthophosphate (R02088, EC 3.1.3.5). Catalysed by 5'/3'-nucleotidase: Psed_6152.
  Deoxyadenosine <=> Deoxyinosine. Deoxyadenosine + H2O <=> Deoxyinosine + Ammonia (R02556, EC 3.5.4.4). Catalysed by adenosine deaminase: Psed_2468, Psed_5296.
  Deoxyadenosine <=> Adenine. Deoxyadenosine + Orthophosphate <=> Adenine + 2-Deoxy-D-ribose 1-phosphate (R02557, EC 2.4.2.1). Catalysed by purine-nucleoside phosphorylase: Psed_5287.
  Methanesulfonic acid <=> Sulfite. Methanesulfonic acid + NADH + H+ + Oxygen <=> Formaldehyde + NAD+ + Sulfite + H2O (R09513, EC 1.14.13.111). Catalysed by toluene monooxygenase system ferredoxin subunit: Psed_0811, Psed_1157, Psed_1440, Psed_6060.
  Methanesulfonic acid <=> Sulfite. Methanesulfonic acid + Reduced FMN + Oxygen <=> FMN + Sulfite + H2O + Formaldehyde (R10206, EC 1.14.14.34, 1.14.14.5). Catalysed by FMN reductase: Psed_2975; alkanesulfonate monooxygenase: Psed_2193, Psed_2200, Psed_4517.
  Cob(I)yrinate a,c diamide <=> Adenosyl cobyrinate a,c diamide. Cob(I)yrinate a,c diamide + ATP <=> Adenosyl cobyrinate a,c diamide + Triphosphate (R05220, EC 2.5.1.17). Catalysed by cob(I)alamin adenosyltransferase: Psed_1688; cob(I)alamin adenosyltransferase: Psed_2724.
  1-(5'-Phosphoribosyl)-5-amino-4-imidazolecarboxamide <=> 5-Amino-4-imidazolecarboxyamide. 1-(5'-Phosphoribosyl)-5-amino-4-imidazolecarboxamide + Diphosphate <=> 5-Amino-4-imidazolecarboxyamide + 5-Phospho-alpha-D-ribose 1-diphosphate (R04378, EC 2.4.2.7). Catalysed by adenine phosphoribosyltransferase: Psed_3579.
  Hypoxanthine <=> Adenine. Adenine + H2O <=> Hypoxanthine + Ammonia (R01244, EC 3.5.4.2). Catalysed by adenine deaminase: Psed_0702.
  Hypoxanthine <=> Deoxyinosine. Deoxyinosine + Orthophosphate <=> Hypoxanthine + 2-Deoxy-D-ribose 1-phosphate (R02748, EC 2.4.2.1). Catalysed by purine-nucleoside phosphorylase: Psed_5287.
  IMP <=> Hypoxanthine. IMP + Diphosphate <=> Hypoxanthine + 5-Phospho-alpha-D-ribose 1-diphosphate (R01132, EC 2.4.2.8). Catalysed by hypoxanthine phosphoribosyltransferase: Psed_6129.
  IMP <=> GMP. IMP + Ammonia + NADP+ <=> GMP + NADPH + H+ (R01134, EC 1.7.1.7). Catalysed by GMP reductase: Psed_0954.
  Dimethylallyl diphosphate <=> tRNA containing 6-isopentenyladenosine. Dimethylallyl diphosphate + tRNA adenine <=> Diphosphate + tRNA containing 6-isopentenyladenosine (R01122, EC 2.5.1.75). Catalysed by tRNA dimethylallyltransferase: Psed_2117.
  3-Methyl-2-oxobutanoic acid <=> [Dihydrolipoyllysine-residue (2-methylpropanoyl)transferase] S-(2-methylpropanoyl)dihydrolipoyllysine. 3-Methyl-2-oxobutanoic acid + Enzyme N6-(lipoyl)lysine <=> [Dihydrolipoyllysine-residue (2-methylpropanoyl)transferase] S-(2-methylpropanoyl)dihydrolipoyllysine + CO2 (R01701, EC 1.2.4.4). Catalysed by 2-oxoisovalerate dehydrogenase E1 component subunit alpha: Psed_3075, Psed_6610; 2-oxoisovalerate dehydrogenase E1 component subunit beta: Psed_3076, Psed_6609.
  2-Oxobutanoate <=> 2-(alpha-Hydroxypropyl)thiamine diphosphate. 2-Oxobutanoate + Thiamin diphosphate <=> 2-(alpha-Hydroxypropyl)thiamine diphosphate + CO2 (R10996, EC 1.2.4.4). Catalysed by 2-oxoisovalerate dehydrogenase E1 component subunit alpha: Psed_3075, Psed_6610; 2-oxoisovalerate dehydrogenase E1 component subunit beta: Psed_3076, Psed_6609.
  2-(alpha-Hydroxypropyl)thiamine diphosphate <=> Enzyme N6-(S-propyldihydrolipoyl)lysine. 2-(alpha-Hydroxypropyl)thiamine diphosphate + Enzyme N6-(lipoyl)lysine <=> Enzyme N6-(S-propyldihydrolipoyl)lysine + Thiamin diphosphate (R10997, EC 1.2.4.4). Catalysed by 2-oxoisovalerate dehydrogenase E1 component subunit alpha: Psed_3075, Psed_6610; 2-oxoisovalerate dehydrogenase E1 component subunit beta: Psed_3076, Psed_6609.
  (S)-3-Methyl-2-oxopentanoic acid <=> [Dihydrolipoyllysine-residue (2-methylpropanoyl)transferase] S-(2-methylbutanoyl)dihydrolipoyllysine. (S)-3-Methyl-2-oxopentanoic acid + Enzyme N6-(lipoyl)lysine <=> [Dihydrolipoyllysine-residue (2-methylpropanoyl)transferase] S-(2-methylbutanoyl)dihydrolipoyllysine + CO2 (R04225, EC 1.2.4.4). Catalysed by 2-oxoisovalerate dehydrogenase E1 component subunit alpha: Psed_3075, Psed_6610; 2-oxoisovalerate dehydrogenase E1 component subunit beta: Psed_3076, Psed_6609.
  (S)-2-Methylbutanoyl-CoA <=> [Dihydrolipoyllysine-residue (2-methylpropanoyl)transferase] S-(2-methylbutanoyl)dihydrolipoyllysine. (S)-2-Methylbutanoyl-CoA + Enzyme N6-(dihydrolipoyl)lysine <=> CoA + [Dihydrolipoyllysine-residue (2-methylpropanoyl)transferase] S-(2-methylbutanoyl)dihydrolipoyllysine (R03174, EC 2.3.1.168). Catalysed by 2-oxoisovalerate dehydrogenase E2 component (dihydrolipoyl transacylase): Psed_3077, Psed_6608.
  alpha-D-Glucose <=> D-Fructose (R00878, EC 5.3.1.5). Catalysed by xylose isomerase: Psed_1104.
  D-Fructose <=> D-Fructose 6-phosphate. ATP + D-Fructose <=> ADP + D-Fructose 6-phosphate (R00760, EC 2.7.1.4). Catalysed by fructokinase: Psed_5017.
  D-Fructose 1-phosphate <=> Glycerone phosphate. D-Fructose 1-phosphate <=> Glycerone phosphate + D-Glyceraldehyde (R02568, EC 4.1.2.13). Catalysed by fructose-bisphosphate aldolase, class I: Psed_6239, Psed_6242, Psed_6248; fructose-bisphosphate aldolase, class II: Psed_6523; fructose-bisphosphate aldolase, class I: Psed_4872.
  alpha-D-Glucose <=> beta-D-Glucose (R01602, EC 5.1.3.3). Catalysed by aldose 1-epimerase: Psed_2707.
  beta-D-Glucose <=> beta-D-Glucose 6-phosphate. ATP + beta-D-Glucose <=> ADP + beta-D-Glucose 6-phosphate (R01600, EC 2.7.1.2). Catalysed by glucokinase: Psed_2772, Psed_4402.
  beta-D-Glucose <=> beta-D-Glucose 6-phosphate. Polyphosphate + beta-D-Glucose <=> Polyphosphate + beta-D-Glucose 6-phosphate (R02187, EC 2.7.1.63). Catalysed by polyphosphate glucokinase: Psed_3648.
  CTP <=> CMP. CTP + H2O <=> CMP + Diphosphate (R00515, EC 3.6.1.-). Catalysed by nucleoside triphosphate pyrophosphatase: Psed_5263.
  CMP <=> Cytidine. CMP + H2O <=> Cytidine + Orthophosphate (R00511, EC 3.1.3.5). Catalysed by 5'/3'-nucleotidase: Psed_6152.
  Uracil <=> Cytosine. Cytosine + H2O <=> Uracil + Ammonia (R00974, EC 3.5.4.1). Catalysed by cytosine/creatinine deaminase: Psed_5383.
  Uracil <=> Pseudouridine 5'-phosphate. Uracil + D-Ribose 5-phosphate <=> Pseudouridine 5'-phosphate + H2O (R01055, EC 4.2.1.70). Catalysed by pseudouridylate synthase: Psed_2987.
  CDP <=> CMP. ATP + CMP <=> ADP + CDP (R00512, EC 2.7.4.25). Catalysed by CMP/dCMP kinase: Psed_3805.
  dCTP <=> dUTP. dCTP + H2O <=> dUTP + Ammonia (R02325, EC 3.5.4.13). Catalysed by dCTP deaminase: Psed_6571.
  dUDP <=> dUMP. ATP + dUMP <=> ADP + dUDP (R02098, EC 2.7.4.9). Catalysed by dTMP kinase: Psed_5185.
  (S)-5-Amino-3-oxohexanoic acid <=> L-3-Aminobutyryl-CoA. (S)-5-Amino-3-oxohexanoic acid + Acetyl-CoA <=> L-3-Aminobutyryl-CoA + Acetoacetate (R10564, EC 2.3.1.247). Catalysed by 3-keto-5-aminohexanoate cleavage enzyme: Psed_2557, Psed_3787.
  Cadaverine <=> 5-Aminopentanal. Cadaverine + H2O + Oxygen <=> 5-Aminopentanal + Ammonia + Hydrogen peroxide (R06740, EC 1.4.3.21). Catalysed by primary-amine oxidase: Psed_3749, Psed_6426.
  L-Serine <=> Dehydroalanine. L-Serine <=> Dehydroalanine + H2O (R00590, EC 4.3.1.17). Catalysed by L-serine dehydratase: Psed_2549.
  L-Serine <=> L-Cysteine. L-Serine + Hydrogen sulfide <=> L-Cysteine + H2O (R00891, EC 4.2.1.22). Catalysed by cystathionine beta-synthase: Psed_0938, Psed_3099.
  L-Serine <=> 5,10-Methylenetetrahydromethanopterin. L-Serine + 5,6,7,8-Tetrahydromethanopterin <=> 5,10-Methylenetetrahydromethanopterin + Glycine + H2O (R09099, EC 2.1.2.1). Catalysed by glycine hydroxymethyltransferase: Psed_1674, Psed_2550.
  D-Glycerate <=> 2-Hydroxy-3-oxopropanoate. D-Glycerate + NAD+ <=> 2-Hydroxy-3-oxopropanoate + NADH + H+ (R01745, EC 1.1.1.60). Catalysed by 2-hydroxy-3-oxopropionate reductase: Psed_3889.
  D-Glycerate <=> 2-Hydroxy-3-oxopropanoate. D-Glycerate + NADP+ <=> 2-Hydroxy-3-oxopropanoate + NADPH + H+ (R01747, EC 1.1.1.60). Catalysed by 2-hydroxy-3-oxopropionate reductase: Psed_3889.
  Chitin <=> N-Acetyl-D-glucosamine. Chitin + H2O <=> N-Acetyl-D-glucosamine + Chitin (R01206, EC 3.2.1.14). Catalysed by chitinase: Psed_0573.
  Chitin <=> Chitobiose. Chitin + H2O <=> Chitobiose + Chitin (R02334, EC 3.2.1.14). Catalysed by chitinase: Psed_0573.
  Chitobiose <=> N-Acetyl-D-glucosamine. Chitobiose + H2O <=> 2 N-Acetyl-D-glucosamine (R00022, EC 3.2.1.52). Catalysed by beta-N-acetylhexosaminidase: Psed_1572.
  Uroporphyrinogen I <=> Coproporphyrinogen I. Uroporphyrinogen I <=> Coproporphyrinogen I + 4 CO2 (R04972, EC 4.1.1.37). Catalysed by uroporphyrinogen decarboxylase: Psed_2894.
  Protoporphyrin <=> Magnesium protoporphyrin. ATP + Protoporphyrin + Magnesium cation + H2O <=> ADP + Orthophosphate + Magnesium protoporphyrin + 2 H+ (R03877, EC 6.6.1.1). Catalysed by magnesium chelatase subunit D: Psed_1493, Psed_2723; magnesium chelatase subunit I: Psed_3335.
  Heme <=> Heme O. Heme + H2O + trans,trans-Farnesyl diphosphate <=> Heme O + Diphosphate (R07411, EC 2.5.1.141). Catalysed by heme o synthase: Psed_3405.
  Heme O <=> Heme A. Heme O + H2O + 2 Acceptor <=> Heme A + 2 Reduced acceptor (R07412, EC 1.17.99.9). Catalysed by heme a synthase: Psed_3403.
  Heme <=> Biliverdin. Heme + 6 Reduced ferredoxin + 3 Oxygen + 6 H+ <=> Biliverdin + Fe2+ + CO + 6 Oxidized ferredoxin + 3 H2O (R11579, EC 1.14.15.20). Catalysed by heme oxygenase (biliverdin-producing, ferredoxin): Psed_5881.
  Hydroxyproline <=> L-1-Pyrroline-3-hydroxy-5-carboxylate. Hydroxyproline + NAD+ <=> L-1-Pyrroline-3-hydroxy-5-carboxylate + NADH + H+ (R03291, EC 1.5.1.2). Catalysed by pyrroline-5-carboxylate reductase: Psed_5632.
  Hydroxyproline <=> L-1-Pyrroline-3-hydroxy-5-carboxylate. Hydroxyproline + NADP+ <=> L-1-Pyrroline-3-hydroxy-5-carboxylate + NADPH + H+ (R03293, EC 1.5.1.2). Catalysed by pyrroline-5-carboxylate reductase: Psed_5632.
  alpha-D-Ribose 1-phosphate <=> D-Ribose 5-phosphate (R01057, EC 5.4.2.2). Catalysed by phosphoglucomutase: Psed_3647.
  UMP <=> UTP. UTP + H2O <=> UMP + Diphosphate (R00662, EC 3.6.1.-). Catalysed by nucleoside triphosphate pyrophosphatase: Psed_5263.
  UMP <=> Uridine. UMP + H2O <=> Uridine + Orthophosphate (R00963, EC 3.1.3.5). Catalysed by 5'/3'-nucleotidase: Psed_6152.
  UMP <=> Uracil. UMP + Diphosphate <=> Uracil + 5-Phospho-alpha-D-ribose 1-diphosphate (R00966, EC 2.4.2.9). Catalysed by uracil phosphoribosyltransferase: Psed_5291; pyrimidine operon attenuation protein / uracil phosphoribosyltransferase: Psed_3528.
  Riboflavin <=> FMN. FMN + H2O <=> Riboflavin + Orthophosphate (R00548, EC 3.1.3.102). Catalysed by FMN hydrolase / 5-amino-6-(5-phospho-D-ribitylamino)uracil phosphatase: Psed_5366.
  Thiamin diphosphate <=> Thiamin monophosphate. Thiamin diphosphate + H2O <=> Thiamin monophosphate + Orthophosphate (R00615, EC 3.6.1.-). Catalysed by ribosome biogenesis GTPase / thiamine phosphate phosphatase: Psed_5162.
  Thiamin diphosphate <=> Thiamin triphosphate. Thiamin diphosphate + ADP <=> Thiamin triphosphate + AMP (R11319, EC 2.7.4.3). Catalysed by adenylate kinase: Psed_5408.
  1-Phosphatidyl-D-myo-inositol <=> Inositol 1-phosphate. 1-Phosphatidyl-D-myo-inositol + H2O <=> Inositol 1-phosphate + 1,2-Diacyl-sn-glycerol (R03332, EC 3.1.4.3). Catalysed by phospholipase C: Psed_4307.
  Inositol 1-phosphate <=> myo-Inositol. Inositol 1-phosphate + H2O <=> myo-Inositol + Orthophosphate (R01185, EC 3.1.3.25). Catalysed by myo-inositol-1(or 4)-monophosphatase: Psed_1252, Psed_3052, Psed_5574.
  1-Phosphatidyl-D-myo-inositol <=> Phosphatidyl-myo-inositol monomannoside. GDP-D-mannose + 1-Phosphatidyl-D-myo-inositol <=> GDP + Phosphatidyl-myo-inositol monomannoside (R12038, EC 2.4.1.345). Catalysed by phosphatidyl-myo-inositol alpha-mannosyltransferase: Psed_3609.
  Phosphatidyl-myo-inositol monomannoside <=> Triacylated phosphatidyl-myo-inositol monomannoside. Acyl-CoA + Phosphatidyl-myo-inositol monomannoside <=> CoA + Triacylated phosphatidyl-myo-inositol monomannoside (R12039, EC 2.3.1.265). Catalysed by phosphatidylinositol dimannoside acyltransferase: Psed_3610.
  Triacylated phosphatidyl-myo-inositol monomannoside <=> Triacylated phosphatidyl-myo-inositol dimannoside. GDP-D-mannose + Triacylated phosphatidyl-myo-inositol monomannoside <=> GDP + Triacylated phosphatidyl-myo-inositol dimannoside (R12041, EC 2.4.1.346). Catalysed by phosphatidyl-myo-inositol dimannoside synthase: Psed_1872, Psed_2765.
  Triacylated phosphatidyl-myo-inositol dimannoside <=> Triacylated phosphatidyl-myo-inositol trimannoside. GDP-D-mannose + Triacylated phosphatidyl-myo-inositol dimannoside <=> GDP + Triacylated phosphatidyl-myo-inositol trimannoside (R11994, EC 2.4.1.-). Catalysed by alpha-1,6-mannosyltransferase: Psed_5572.
  Phosphatidyl-myo-inositol monomannoside <=> Phosphatidyl-myo-inositol dimannoside. GDP-D-mannose + Phosphatidyl-myo-inositol monomannoside <=> GDP + Phosphatidyl-myo-inositol dimannoside (R12040, EC 2.4.1.346). Catalysed by phosphatidyl-myo-inositol dimannoside synthase: Psed_1872, Psed_2765.
  Phosphatidyl-myo-inositol dimannoside <=> Triacylated phosphatidyl-myo-inositol dimannoside. Acyl-CoA + Phosphatidyl-myo-inositol dimannoside <=> CoA + Triacylated phosphatidyl-myo-inositol dimannoside (R12042, EC 2.3.1.265). Catalysed by phosphatidylinositol dimannoside acyltransferase: Psed_3610.
  Menaquinone <=> Menaquinol. Menaquinone + H+ + NADH <=> Menaquinol + NAD+ (R02964, EC 1.6.5.2). Catalysed by NAD(P)H dehydrogenase (quinone): Psed_6450, Psed_6735.
  3,4-Dihydroxybenzoate <=> 4-Carboxy-2-hydroxymuconate semialdehyde. 3,4-Dihydroxybenzoate + Oxygen <=> 4-Carboxy-2-hydroxymuconate semialdehyde (R01632, EC 1.13.11.8). Catalysed by protocatechuate 4,5-dioxygenase, alpha chain: Psed_2465; protocatechuate 4,5-dioxygenase, beta chain: Psed_2466, Psed_6533.
  4-Hydroxybenzoate <=> 3,4-Dihydroxybenzoate. 4-Hydroxybenzoate + Oxygen + NADPH + H+ <=> 3,4-Dihydroxybenzoate + NADP+ + H2O (R01298, EC 1.14.13.2). Catalysed by p-hydroxybenzoate 3-monooxygenase: Psed_1564.
  2-Polyprenyl-6-methoxy-1,4-benzoquinone <=> 2-Polyprenyl-3-methyl-6-methoxy-1,4-benzoquinone. 2-Polyprenyl-6-methoxy-1,4-benzoquinone + S-Adenosyl-L-methionine <=> 2-Polyprenyl-3-methyl-6-methoxy-1,4-benzoquinone + S-Adenosyl-L-homocysteine (R08774). Catalysed by demethylmenaquinone methyltransferase / 2-methoxy-6-polyprenyl-1,4-benzoquinol methylase: Psed_5571.
  Links Ubiquinol and Ubiquinone. 2 Ubiquinol + Oxygen + 4 H+ <=> 2 Ubiquinone + 2 H2O + 4 H+ (R11325, EC 7.1.1.7). Catalysed by cytochrome bd ubiquinol oxidase subunit I: Psed_3123, Psed_6415; cytochrome bd ubiquinol oxidase subunit II: Psed_3122, Psed_6416.
  meso-2,6-Diaminoheptanedioate <=> UDP-N-acetylmuramoyl-L-alanyl-gamma-D-glutamyl-meso-2,6-diaminopimelate. ATP + UDP-N-acetylmuramoyl-L-alanyl-D-glutamate + meso-2,6-Diaminoheptanedioate <=> ADP + Orthophosphate + UDP-N-acetylmuramoyl-L-alanyl-gamma-D-glutamyl-meso-2,6-diaminopimelate (R02788, EC 6.3.2.13). Catalysed by UDP-N-acetylmuramoyl-L-alanyl-D-glutamate--2,6-diaminopimelate ligase: Psed_2801.
  UDP-N-acetylmuramoyl-L-alanyl-gamma-D-glutamyl-meso-2,6-diaminopimelate <=> UDP-N-acetylmuramoyl-L-alanyl-D-glutamyl-6-carboxy-L-lysyl-D-alanyl-D-alanine. ATP + UDP-N-acetylmuramoyl-L-alanyl-gamma-D-glutamyl-meso-2,6-diaminopimelate + D-Alanyl-D-alanine <=> ADP + Orthophosphate + UDP-N-acetylmuramoyl-L-alanyl-D-glutamyl-6-carboxy-L-lysyl-D-alanyl-D-alanine (R04617, EC 6.3.2.10). Catalysed by UDP-N-acetylmuramoyl-tripeptide--D-alanyl-D-alanine ligase: Psed_2802.
  UDP-N-acetylmuramoyl-L-alanyl-D-glutamyl-6-carboxy-L-lysyl-D-alanyl-D-alanine <=> Undecaprenyl-diphospho-N-acetylmuramoyl-L-alanyl-D-glutamyl-meso-2,6-diaminopimeloyl-D-alanyl-D-alanine. UDP-N-acetylmuramoyl-L-alanyl-D-glutamyl-6-carboxy-L-lysyl-D-alanyl-D-alanine + di-trans,poly-cis-Undecaprenyl phosphate <=> UMP + Undecaprenyl-diphospho-N-acetylmuramoyl-L-alanyl-D-glutamyl-meso-2,6-diaminopimeloyl-D-alanyl-D-alanine (R05630, EC 2.7.8.13). Catalysed by phospho-N-acetylmuramoyl-pentapeptide-transferase: Psed_2803.
  Undecaprenyl-diphospho-N-acetylmuramoyl-L-alanyl-D-glutamyl-meso-2,6-diaminopimeloyl-D-alanyl-D-alanine <=> Undecaprenyl-diphospho-N-acetylmuramoyl-(N-acetylglucosamine)-L-alanyl-D-glutamyl-meso-2,6-diaminopimeloyl-D-alanyl-D-alanine. Undecaprenyl-diphospho-N-acetylmuramoyl-L-alanyl-D-glutamyl-meso-2,6-diaminopimeloyl-D-alanyl-D-alanine + UDP-N-acetyl-alpha-D-glucosamine <=> Undecaprenyl-diphospho-N-acetylmuramoyl-(N-acetylglucosamine)-L-alanyl-D-glutamyl-meso-2,6-diaminopimeloyl-D-alanyl-D-alanine + UDP (R05032, EC 2.4.1.227). Catalysed by UDP-N-acetylglucosamine--N-acetylmuramyl-(pentapeptide) pyrophosphoryl-undecaprenol N-acetylglucosamine transferase: Psed_2806.
  Sucrose <=> D-Glucose + D-Fructose. Sucrose + H2O <=> D-Fructose + D-Glucose (R00801, EC 3.2.1.20). Catalysed by alpha-glucosidase: Psed_4802.
  alpha,alpha-Trehalose <=> D-Glucose. alpha,alpha-Trehalose + H2O <=> 2 D-Glucose (R00010, EC 3.2.1.28). Catalysed by alpha,alpha-trehalase: Psed_6417.
  alpha,alpha-Trehalose <=> D-Glucose. alpha,alpha-Trehalose + Orthophosphate <=> D-Glucose + beta-D-Glucose 1-phosphate (R02727, EC 2.4.1.64). Catalysed by alpha,alpha-trehalose phosphorylase: Psed_3146.
  UDP-glucose <=> alpha,alpha'-Trehalose 6-phosphate. UDP-glucose + alpha-D-Glucose 6-phosphate <=> UDP + alpha,alpha'-Trehalose 6-phosphate (R02737, EC 2.4.1.15). Catalysed by trehalose 6-phosphate synthase: Psed_6091.
  alpha,alpha'-Trehalose 6-phosphate <=> alpha,alpha-Trehalose. alpha,alpha'-Trehalose 6-phosphate + H2O <=> alpha,alpha-Trehalose + Orthophosphate (R02778, EC 3.1.3.12). Catalysed by trehalose 6-phosphate phosphatase: Psed_4298, Psed_6092.
  D-Glucuronolactone <=> D-Glucarate. D-Glucuronolactone + NAD+ + 2 H2O <=> D-Glucarate + NADH + H+ (R02957, EC 1.2.1.3). Catalysed by aldehyde dehydrogenase (NAD+): Psed_1800, Psed_1899, Psed_2161.
  O-Succinyl-L-homoserine <=> 2-Oxobutanoate. O-Succinyl-L-homoserine + H2O <=> 2-Oxobutanoate + Succinate + Ammonia (R00999, EC 2.5.1.48). Catalysed by cystathionine gamma-synthase: Psed_0939.
  O-Succinyl-L-homoserine <=> L-Homocysteine. O-Succinyl-L-homoserine + Hydrogen sulfide <=> L-Homocysteine + Succinate (R01288, EC 2.5.1.48). Catalysed by cystathionine gamma-synthase: Psed_0939.
  Indole-3-acetaldehyde <=> Indole-3-acetate. Indole-3-acetaldehyde + NAD+ + H2O <=> Indole-3-acetate + NADH + H+ (R02678, EC 1.2.1.3). Catalysed by aldehyde dehydrogenase (NAD+): Psed_1800, Psed_1899, Psed_2161.
  (Indol-3-yl)acetamide <=> Indole-3-acetate. (Indol-3-yl)acetamide + H2O <=> Indole-3-acetate + Ammonia (R03096, EC 3.5.1.4, 3.5.1.-). Catalysed by amidase: Psed_1453, Psed_1537, Psed_2964, Psed_3241, Psed_3248, Psed_3554, Psed_4644, Psed_4878, Psed_5381, Psed_5858, Psed_5991, Psed_6051; indoleacetamide hydrolase: Psed_6396.
  (Indol-3-yl)acetamide <=> 3-Indoleacetonitrile. (Indol-3-yl)acetamide <=> 3-Indoleacetonitrile + H2O (R04020, EC 4.2.1.84). Catalysed by nitrile hydratase subunit alpha: Psed_1451, Psed_1499, Psed_1630, Psed_3243, Psed_3917, Psed_5953, Psed_6005; nitrile hydratase subunit beta: Psed_1452, Psed_1500, Psed_1631, Psed_3242, Psed_3916, Psed_5954, Psed_6004.
